One subsystem of Treponema_bryantii_NK4A124_[TrebryNK4A124_FD] (thh32/MiMiC2), a genome-scale metabolic model of Treponema bryantii NK4A124: 7 reactions and 3 genes.

1. L-Cysteine hydrogen-sulfide-lyase (deaminating; pyruvate-forming), EC 4.4.1.1, 4.2.1.15
   H2O + L-Cysteine → H+ + Pyruvate + NH3 + H2S  (cytosol)
   Genes: scaffold00004_261144_259882 or scaffold00008_64523_63450 or scaffold00008_61038_59866
   KEGG R00782; MetaNetX MNXR96994

2. L-Cystine L-Cysteine-lyase (deaminating), EC 4.4.1.1, 4.2.1.15
   H2O + L-Cystine ⇌ Pyruvate + NH3 + Thiocysteine  (cytosol)
   Genes: scaffold00004_261144_259882 or scaffold00008_64523_63450 or scaffold00008_61038_59866
   KEGG R02408; MetaNetX MNXR96943

3. Cystathionine L-homocysteine-lyase (deaminating), EC 4.4.1.13, 4.4.1.6, 4.4.1.8
   H2O + Cystathionine → Pyruvate + NH3 + Homocysteine  (cytosol)
   Genes: scaffold00008_61038_59866

4. Selenocystathionine L-homocysteine-lyase (deaminating), EC 4.4.1.13, 4.4.1.6, 4.4.1.8
   H2O + Selenocystathionine → Pyruvate + NH3 + Selenohomocysteine  (cytosol)
   Genes: scaffold00008_61038_59866
   KEGG R04941; MetaNetX MNXR104316

5. S-Alkyl-L-cysteine alkylthiol-lyase (deaminating), EC 4.4.1.13, 4.4.1.6, 4.4.1.8
   H+ + H2O + S-Alkyl-L-cysteine → Pyruvate + NH3 + Alkyl thiol  (cytosol)
   Genes: scaffold00008_61038_59866
   KEGG R02953; MetaNetX MNXR107849

6. RS-CH2-CH(NH3+)COO- thiol-lyase (deaminating), EC 4.4.1.13, 4.4.1.6, 4.4.1.8
   H+ + H2O + S-Aryl-L-cysteine → Pyruvate + NH3 + RSH  (cytosol)
   Genes: scaffold00008_61038_59866
   KEGG R03528; MetaNetX MNXR108231

7. L-cystathionine L-homocysteine-lyase (deaminating; pyruvate-forming), EC 4.4.1.13, 4.4.1.6, 4.4.1.8
   H2O + (2R)-2-azaniumyl-4-{[(2R)-2-azaniumyl-2-carboxylatoethyl]sulfanyl}butanoate → Pyruvate + NH3 + Homocysteine  (cytosol)
   Genes: scaffold00008_61038_59866

Subsystem: glutathione-mediated detoxification II